Inositol phosphate metabolism in Escherichia coli BL21DE3
Subsystem of AGORA2 Escherichia coli BL21DE3, a genome-scale metabolic model of Escherichia coli BL21DE3, version 2.01. It holds 10 reactions and 9 genes.

1. 1-Phosphatidyl-1D-Myo-Inositol-3, 4-Bisphosphate 4-Phosphohydrolase, EC 3.1.3.66
   H2O + 1-phosphatidyl-1D-myo-inositol 3,4-bisphosphate(5-) => 1-phosphatidyl-1D-myo-inositol 3-phosphate(3-) + phosphate  (cytosol)
   Genes: B21_RS21520

2. Inositol-1, 4, 5-Trisphosphate 3-Kinase
   ATP + 1D-myo-inositol 1,4,5-trisphosphate(6-) => ADP + H+ + 1D-myo-inositol 1,3,4,5-tetrakisphosphate(8-)  (cytosol)
   Genes: WP_000570539.1 or B21_RS04880

3. Inositol-1, 3, 4, 5-Trisphosphate 5-Phosphatase
   H2O + 1D-myo-inositol 1,3,4,5-tetrakisphosphate(8-) => 1D-myo-inositol 1,3,4-trisphosphate(6-) + phosphate  (cytosol)
   Genes: WP_000589409.1

4. Inositol-1, 4, 5-Trisphosphate 5-Phosphatase
   H2O + 1D-myo-inositol 1,4,5-trisphosphate(6-) => (1R,2R,3R,4R,5R,6S)-2,3,5,6-tetrahydroxy-4-(phosphonatooxy)cyclohexyl phosphate + phosphate  (cytosol)
   Genes: WP_000589409.1

5. Myo-Inositol 1-Phosphatase, EC 3.1.3.25
   H2O + 1D-myo-inositol 1-phosphate(2-) => myo-inositol + phosphate  (cytosol)
   Genes: B21_RS12610

6. Inositol-3, 4-Bisphosphate 4-Phosphatase, EC 3.1.3.66
   H2O + 1D-myo-Inositol 3,4-bisphosphate => 1D-myo-inositol 3-phosphate(2-) + phosphate  (cytosol)
   Genes: B21_RS21520

7. Myo-Inositol 3-Phosphatase, EC 3.1.3.25
   H2O + 1D-myo-inositol 3-phosphate(2-) => myo-inositol + phosphate  (cytosol)
   Genes: B21_RS12610

8. Myo-Inositol 4-Phosphatase, EC 3.1.3.25
   H2O + 1D-myo-inositol 4-phosphate(2-) => myo-inositol + phosphate  (cytosol)
   Genes: B21_RS12610

9. myo-Inositol-hexakisphosphate 6-phosphohydrolase
   H2O + myo-inositol hexakisphosphate(12-) <=> myo-inositol 1,3,4,5,6-pentakisphosphate(10-) + phosphate  (cytosol)
   Genes: B21_RS22515 or WP_001132955.1

10. ATP:1-phosphatidyl-1D-myo-inositol-4-phosphate 5-phosphotransferase
   ATP + 1-phosphatidyl-1D-myo-inositol 4-phosphate(3-) <=> ADP + H+ + phosphatidylinositol 4,5-bisphosphate  (cytosol)
   Genes: WP_000193393.1 or WP_000818618.1